A KEGG organism pathway
Organism: Mycobacterium kansasii ATCC 12478 (Prokaryotes > Bacteria > Actinomycetota > Mycobacterium)
Projected from a reference pathway through KEGG orthologs, so not all of it need apply to this organism.
Only part of this genome's gene assignments is listed here.

[Reaction sequence 1]
1) Nitrate => Nitrite. Nitrite + Acceptor + H2O <=> Nitrate + Reduced acceptor (R00798, EC 1.7.99.-). Catalysed by nitrate reductase / nitrite oxidoreductase, alpha subunit: narZ (MKAN_07320), narZ (MKAN_19240); nitrate reductase / nitrite oxidoreductase, beta subunit: narY (MKAN_07315), narY (MKAN_19245); nitrate reductase gamma subunit: MKAN_07305, MKAN_19250. Alternatively: Nitrate + Hydroquinone <=> Nitrite + Quinone + H2O (R09497, EC 1.7.5.1). Catalysed by nitrate reductase / nitrite oxidoreductase, alpha subunit: narZ; nitrate reductase / nitrite oxidoreductase, beta subunit: narY; nitrate reductase gamma subunit: MKAN_07305, MKAN_19250.
2) Nitrite => Ammonia. Ammonia + 3 NAD+ + 2 H2O <=> Nitrite + 3 NADH + 3 H+ (R00787, EC 1.7.1.15). Catalysed by nitrite reductase (NADH) large subunit: MKAN_16830; nitrite reductase (NADH) small subunit: MKAN_16835.

[Further reactions]
  Nitric oxide => Nitrous oxide. 2 Nitric oxide + 2 Ferrocytochrome c + 2 H+ <=> Nitrous oxide + 2 Ferricytochrome c + H2O (R00294, EC 1.7.2.5). Catalysed by nitric oxide reductase subunit B: MKAN_22395.

This pathway is Nitrogen cycle - Mycobacterium kansasii ATCC 12478.
KEGG pathway mkn01310
Class: Pathway map

[Modules complete in this genome]
  Dissimilatory nitrate reduction, nitrate => ammonia (M00530)
